Cardiolipin Biosynthesis CL(i-13:0/a-13:0/a-25:0/i-24:0)[rac] (SMP0408704)

Organism: Mus musculus
Category: Metabolite Pathway / Metabolic

Summary:
Cardiolipin (CL) is an important component of the inner mitochondrial membrane where it constitutes about 20% of the total lipid composition. It is essential for the optimal function of numerous enzymes that are involved in mitochondrial energy metabolism (Wikipedia). Cardiolipin biosynthesis occurs mainly in the mitochondria, but there also exists an alternative synthesis route for CDP-diacylglycerol that takes place in the endoplasmic reticulum. This second route may supplement this pathway. All membrane-localized enzymes are coloured dark green in the image. First, dihydroxyacetone phosphate (or glycerone phosphate) from glycolysis is used by the cytosolic enzyme glycerol-3-phosphate dehydrogenase [NAD(+)] to synthesize sn-glycerol 3-phosphate. Second, the mitochondrial outer membrane enzyme glycerol-3-phosphate acyltransferase esterifies an acyl-group to the sn-1 position of sn-glycerol 3-phosphate to form 1-acyl-sn-glycerol 3-phosphate (lysophosphatidic acid or LPA). Third, the enzyme 1-acyl-sn-glycerol-3-phosphate acyltransferase converts LPA into phosphatidic acid (PA or 1,2-diacyl-sn-glycerol 3-phosphate) by esterifying an acyl-group to the sn-2 position of the glycerol backbone. PA is then transferred to the inner mitochondrial membrane to continue cardiolipin synthesis. Fourth, magnesium-dependent phosphatidate cytidylyltransferase catalyzes the conversion of PA into CDP-diacylglycerol. Fifth, CDP-diacylglycerol--glycerol-3-phosphate 3-phosphatidyltransferase synthesizes phosphatidylglycerophosphate (PGP). Sixth, phosphatidylglycerophosphatase and protein-tyrosine phosphatase dephosphorylates PGP to form phosphatidylglycerol (PG). Last, cardiolipin synthase catalyzes the synthesis of cardiolipin by transferring a phosphatidyl group from a second CDP-diacylglycerol to PG. It requires a divalent metal cation cofactor.

Reactions among these elements:
1. Dihydroxyacetone phosphate + NADH => Glycerol 3-phosphate + NAD; catalysed by Glycerol-3-phosphate dehydrogenase [NAD(+)], cytoplasmic (Gpd1)
2. Isotridecanoyl-CoA + Glycerol 3-phosphate => Coenzyme A + LysoPA(i-13:0/0:0); catalysed by Glycerol-3-phosphate acyltransferase
3. LysoPA(i-13:0/0:0) + Anteisotridecanoyl-CoA => PA(i-13:0/a-13:0) + Coenzyme A; catalysed by 1-Acyl-sn-glycerol-3-phosphate acyltransferase epsilon
4. Cytidine triphosphate + PA(i-13:0/a-13:0) => Pyrophosphate + CDP-DG(i-13:0/a-13:0); catalysed by Phosphatidate cytidylyltransferase 2
5. CDP-DG(i-13:0/a-13:0) + Glycerol 3-phosphate => PGP(i-13:0/a-13:0) + Cytidine monophosphate; catalysed by CDP-diacylglycerol--glycerol-3-phosphate 3-phosphatidyltransferase, mitochondrial

Proteins:
Glycerol-3-phosphate dehydrogenase [NAD(+)], cytoplasmic (Gpd1, P13707); Glycerol-3-phosphate dehydrogenase [NAD(+)], cytoplasmic (Gpd1, Q5DTS5); 1-Acyl-sn-glycerol-3-phosphate acyltransferase epsilon (Agpat5, Q9D1E8); 1-acyl-sn-glycerol-3-phosphate acyltransferase epsilon (Agpat5, Q8CGN6); Phosphatidate cytidylyltransferase 2 (Cds2, Q99L43); Phosphatidate cytidylyltransferase 2 (Cds2, Q6NSU1); CDP-diacylglycerol--glycerol-3-phosphate 3-phosphatidyltransferase, mitochondrial (Pgs1, Q8BHF7); CDP-diacylglycerol--glycerol-3-phosphate 3-phosphatidyltransferase, mitochondrial (Pgs1, Q8R4R7); Phosphatidylglycerophosphatase and protein-tyrosine phosphatase 1 (Ptpmt1, Q66GT5); Phosphatidylglycerophosphatase and protein-tyrosine phosphatase 1 (Ptpmt1, Q9D622); Glycerol-3-phosphate acyltransferase; Cardiolipin synthase

Genes in the diagram:
Gpam, Crls1

Metabolites:
Anteisotridecanoyl-CoA; CDP-DG(a-25:0/i-24:0); CDP-DG(i-13:0/a-13:0); Coenzyme A; Cytidine monophosphate; Cytidine triphosphate; Dihydroxyacetone phosphate; Glycerol 3-phosphate; Hydrogen Ion; Isotridecanoyl-CoA; LysoPA(i-13:0/0:0); NAD; NADH; PA(i-13:0/a-13:0); PG(16:0/16:0); PGP(i-13:0/a-13:0); Phosphate; Pyrophosphate; Water

References:
PMID 3027100, PMID 3755721, PMID 3015943, PMID 1721057, PMID 16682971, PMID 16141072